One subsystem of AGORA2 Salmonella enterica subsp enterica serovar Bareilly str 06 0784, a genome-scale metabolic model of Salmonella enterica subsp enterica serovar Bareilly str 06 0784, version 2.01: 4 reactions and 5 genes.

- Dimethylallyl diphosphate + Isopentenyl diphosphate => Geranyl diphosphate + Diphosphate in the cytosol. Dimethylallyltranstransferase (EC 2.5.1.1), encoded by (WP_001047354.1 or B386_RS0115855) and unknown gene and (B386_RS0102075 or WP_000348074.1) and unknown gene.
- Geranyl diphosphate + Isopentenyl diphosphate => Farnesyl diphosphate + Diphosphate in the cytosol. Geranyltranstransferase (EC 2.5.1.10), encoded by (unknown gene and (WP_000348074.1 or B386_RS0102075) and unknown gene and (WP_001047354.1 or B386_RS0115855)) or (WP_000348074.1 or B386_RS0102075).
- Farnesyl diphosphate + Isopentenyl diphosphate => 2-trans,6-trans,10-trans-geranylgeranyl diphosphate(3-) + Diphosphate in the cytosol. Farnesyltranstransferase (EC 2.5.1.29), encoded by WP_001047354.1 or B386_RS0115855.
- Farnesyl diphosphate + Isopentenyl diphosphate => Diphosphate + trans,trans,cis-Geranylgeranyl diphosphate in the cytosol. Farnesyltranstransferase (Trans, Trans, Cis-Geranylgeranyl Diphosphate-Generating) (EC 2.5.1.-), encoded by B386_RS0105565.

Subsystem: Cholesterol metabolism